One subsystem of 227945.7 (emmamglass/ProbioticsAndWomensHealth), a genome-scale metabolic model of Lactobacillus ultunensis: 42 reactions and 18 genes.
The model file names no subsystems; reactions are grouped by the subsystem or pathway that their identifiers have in BiGG, VMH, KEGG or MetaCyc, so a group may be only a fragment of its pathway.
Identifiers like lamy:B1745_07850 are KEGG genes, often of other species, which seem to stand in for this genome's matching genes.

reaction | equation | compartment | EC | gene rule | PMID
Fatty-Acid Synthase | (R)-3-Hydroxyoctanoyl-[acyl-carrier protein] <-> (2E)-Octenoyl-[acp] + H2O | cytosol | 2.3.1.85, 2.3.1.86, 4.2.1.58 | lamy:B1745_07850 or lamy:B1745_07810 | -
Trans Oct-2-Enoyl-[Acp] Reductase | NAD + Octanoyl-ACP <-> NADH + H+ + (2E)-Octenoyl-[acp] | cytosol | 1.3.1.9, 2.3.1.86 | ssui:T15_0329 or lai:LAC30SC_08705 | -
Enoyl-[Acyl-Carrier-Protein] Reductase (Nadph) (N-C8:0) | NADPH + H+ + (2E)-Octenoyl-[acp] <-> NADP + Octanoyl-ACP | cytosol | 1.3.1.10, 1.3.1.39, 2.3.1.85 | lai:LAC30SC_08705 | -
Fatty-Acyl-Acp Hydrolase (N-C8:0) | Octanoyl-ACP + H2O <-> octanoate + H+ + ACP | cytosol | 3.1.2.-, 3.1.2.14 | lhl:LBHH_0363 | -
FabD | ACP + H+ + Malonyl-CoA <-> CoA + Malonyl-acyl-carrierprotein- | cytosol | 2.3.1.39, 2.3.1.85, 2.3.1.86 | lcr:LCRIS_01572 or lamy:B1745_07830 | -
3-oxo-hexanoyl-[acyl-carrier protein] synthase | Butyryl-ACP + Malonyl-acyl-carrierprotein- <-> CO2 + 3-Oxohexanoyl-[acp] + ACP | cytosol | 2.3.1.179, 2.3.1.180, 2.3.1.41 | lamy:B1745_07820 | -
3-Hydroxyhexanoyl-[Acyl-Carrier Protein] Reductase | NADP + D-3-Hydroxyhexanoyl-[acp] <-> 3-Oxohexanoyl-[acp] + NADPH | cytosol | 1.1.1.100, 2.3.1.85, 2.3.1.86 | lsl:LSL_0148 or lhe:lhv_0710 or lai:LAC30SC_08740 or ppla:BBI15_04045 | -
Fatty-Acyl-Acp Hydrolase (N-C10:0) | Decanoyl-ACP + H2O <-> Decanoate + H+ + ACP | cytosol | 3.1.2.-, 3.1.2.14 | lhl:LBHH_0363 | -
3.1.2.21-RXN | Dodecanoyl-ACP + H2O <-> ddca + H+ + ACP | cytosol | 3.1.2.14, 3.1.2.21 | lhl:LBHH_0363 | -
3-oxoacyl-[acyl-carrier-protein] synthase | Myristoyl-ACP + Malonyl-acyl-carrierprotein- <-> CO2 + 3-oxohexadecanoyl-acp + ACP | cytosol | 2.3.1.179, 2.3.1.180, 2.3.1.41 | lamy:B1745_07820 | -
(3R)-3-Hydroxypalmitoyl-[acyl-carrier-protein]:NADP+ oxidoreductase | NADP + 2 H+ + R-3-hydroxypalmitoyl-acyl-carrierprotein- <-> 3-oxohexadecanoyl-acp + NADPH | cytosol | 1.1.1.100, 2.3.1.85, 2.3.1.86 | lsl:LSL_0148 or lhe:lhv_0710 or lai:LAC30SC_08740 or ppla:BBI15_04045 | -
3-oxo-decanoyl-[acyl-carrier protein] synthase | Octanoyl-ACP + Malonyl-acyl-carrierprotein- <-> CO2 + 3-oxodecanoyl-acp + ACP | cytosol | 2.3.1.179, 2.3.1.180, 2.3.1.41 | lamy:B1745_07820 | -
(3R)-3-Hydroxydecanoyl-[acyl-carrier-protein]:NADP+ oxidoreductase | NADP + (R)-3-Hydroxydecanoyl-[acyl-carrier protein] <-> 3-oxodecanoyl-acp + NADPH + H+ | cytosol | 1.1.1.100, 2.3.1.85, 2.3.1.86 | lsl:LSL_0148 or lhe:lhv_0710 or lai:LAC30SC_08740 or ppla:BBI15_04045 | -
Beta-Ketoacyl-Acp Synthetase | Dodecanoyl-ACP + Malonyl-acyl-carrierprotein- <-> CO2 + 3-oxotetradecanoyl-acp + ACP | cytosol | 2.3.1.179, 2.3.1.180, 2.3.1.41 | lamy:B1745_07820 | -
3-Oxo-Meristoyl-[Acyl-Carrier Protein] Reductase | NADP + HMA <-> 3-oxotetradecanoyl-acp + NADPH | cytosol | 1.1.1.100, 2.3.1.85, 2.3.1.86 | lsl:LSL_0148 or lhe:lhv_0710 or lai:LAC30SC_08740 or ppla:BBI15_04045 | -
3-oxo-octanoyl-[acyl-carrier protein] synthase | H+ + Hexanoyl-ACP + Malonyl-acyl-carrierprotein- <-> CO2 + 3-oxooctanoyl-acp + ACP | cytosol | 2.3.1.179, 2.3.1.180, 2.3.1.41 | lamy:B1745_07820 | -
(3R)-3-Hydroxyoctanoyl-[acyl-carrier-protein]:NADP+ oxidoreductase | NADP + (R)-3-Hydroxyoctanoyl-[acyl-carrier protein] <-> 3-oxooctanoyl-acp + NADPH + H+ | cytosol | 1.1.1.100, 2.3.1.85, 2.3.1.86 | lsl:LSL_0148 or lhe:lhv_0710 or lai:LAC30SC_08740 or ppla:BBI15_04045 | -
Acetoacetyl-[Acyl-Carrier Protein] Synthase | Malonyl-acyl-carrierprotein- + Acetyl-ACP <-> CO2 + Acetoacetyl-ACP + ACP | cytosol | 2.3.1.179, 2.3.1.180, 2.3.1.41 | lamy:B1745_07820 | -
(3R)-3-Hydroxybutanoyl-[acyl-carrier protein]:NADP+ oxidoreductase | NADP + (R)-3-Hydroxybutanoyl-[acyl-carrier protein] <-> Acetoacetyl-ACP + NADPH | cytosol | 1.1.1.100, 2.3.1.85, 2.3.1.86 | lsl:LSL_0148 or lhe:lhv_0710 or lai:LAC30SC_08740 or ppla:BBI15_04045 | -
3-oxo-dodecanoyl-[acyl-carrier protein] synthase | Decanoyl-ACP + Malonyl-acyl-carrierprotein- <-> CO2 + 3-oxododecanoyl-acp + ACP | cytosol | 2.3.1.179, 2.3.1.180, 2.3.1.41 | lamy:B1745_07820 | -
3-Oxo-Dodecanoyl-[Acyl-Carrier Protein] Reductase | NADP + D-3-Hydroxydodecanoyl-[acp] <-> 3-oxododecanoyl-acp + NADPH | cytosol | 1.1.1.100, 2.3.1.85, 2.3.1.86 | lsl:LSL_0148 or lhe:lhv_0710 or lai:LAC30SC_08740 or ppla:BBI15_04045 | -
3-Oxoacyl-[Acyl-Carrier-Protein] Synthase Homolog | H+ + hexadecanoyl-acp + Malonyl-acyl-carrierprotein- <-> 3-Oxostearoyl-[acp] + CO2 + ACP | cytosol | 2.3.1.-, 2.3.1.179, 2.3.1.41 | lamy:B1745_07820 | -
Fatty-Acid Synthase | D-3-Hydroxyhexanoyl-[acp] <-> (2E)-Hexenoyl-[acp] + H2O | cytosol | 2.3.1.85, 2.3.1.86, 4.2.1.58 | lamy:B1745_07850 or lamy:B1745_07810 | -
Trans Hex-2-Enoyl-[Acp]-Reductase | Hexanoyl-ACP + NAD <-> NADH + H+ + (2E)-Hexenoyl-[acp] | cytosol | 1.3.1.9, 2.3.1.86 | ssui:T15_0329 or lai:LAC30SC_08705 | -
Enoyl-[Acyl-Carrier-Protein] Reductase (Nadph) (N-C6:0) | NADPH + H+ + (2E)-Hexenoyl-[acp] <-> NADP + Hexanoyl-ACP | cytosol | 1.3.1.10, 1.3.1.39, 2.3.1.85 | lai:LAC30SC_08705 | -
Fatty-Acid Synthase | (R)-3-Hydroxydecanoyl-[acyl-carrier protein] <-> (2E)-Decenoyl-[acp] + H2O + H+ | cytosol | 2.3.1.85, 2.3.1.86, 4.2.1.58 | lamy:B1745_07850 or lamy:B1745_07810 | -
2enoyl-acp reductase (c10:0) | NAD + Decanoyl-ACP <-> NADH + 2 H+ + (2E)-Decenoyl-[acp] | cytosol | 1.3.1.9, 2.3.1.86 | ssui:T15_0329 or lai:LAC30SC_08705 | -
Enoyl-[Acyl-Carrier-Protein] Reductase (Nadph) (N-C10:0) | NADPH + 2 H+ + (2E)-Decenoyl-[acp] <-> NADP + Decanoyl-ACP | cytosol | 1.3.1.10, 2.3.1.85 | lai:LAC30SC_08705 | -
Crotonoyl-[Acyl-Carrier-Protein] Hydratase | (R)-3-Hydroxybutanoyl-[acyl-carrier protein] <-> But-2-enoyl-[acyl-carrier protein] + H2O | cytosol | 4.2.1.58 | lamy:B1745_07850 or lamy:B1745_07810 | -
2enoyl-acp reductase (c4:0) | Butyryl-ACP + NAD <-> NADH + 2 H+ + But-2-enoyl-[acyl-carrier protein] | cytosol | 1.3.1.9, 2.3.1.86 | ssui:T15_0329 or lai:LAC30SC_08705 | -
Enoyl-[Acyl-Carrier-Protein] Reductase (Nadph) (N-C4:0) | NADPH + 2 H+ + But-2-enoyl-[acyl-carrier protein] <-> NADP + Butyryl-ACP | cytosol | 1.3.1.10 | lai:LAC30SC_08705 | -
Fatty-Acid Synthase | D-3-Hydroxydodecanoyl-[acp] <-> (2E)-Dodecenoyl-[acp] + H2O | cytosol | 2.3.1.85, 2.3.1.86, 4.2.1.58 | lamy:B1745_07850 or lamy:B1745_07810 | -
Trans Dodec-2-Enoyl-[Acp] Reductase | NAD + Dodecanoyl-ACP <-> NADH + 2 H+ + (2E)-Dodecenoyl-[acp] | cytosol | 1.3.1.9, 2.3.1.86 | ssui:T15_0329 or lai:LAC30SC_08705 | -
Enoyl-[Acyl-Carrier-Protein] Reductase (Nadph) (N-C12:0) | NADPH + 2 H+ + (2E)-Dodecenoyl-[acp] <-> NADP + Dodecanoyl-ACP | cytosol | 1.3.1.10, 1.3.1.39, 2.3.1.85 | lai:LAC30SC_08705 | -
Fatty-Acid Synthase | HMA <-> (2E)-Tetradecenoyl-[acp] + H2O | cytosol | 2.3.1.85, 2.3.1.86, 4.2.1.59 | lamy:B1745_07850 or lamy:B1745_07810 | -
C-acyltransferase(decarboxylating, oxoacyl- and enoyl-reducing) | Myristoyl-ACP + NAD <-> NADH + 2 H+ + (2E)-Tetradecenoyl-[acp] | cytosol | 1.3.1.9, 2.3.1.86 | ssui:T15_0329 or lai:LAC30SC_08705 | -
C-acyltransferase(decarboxylating, oxoacyl- and enoyl-reducing and | NADP + Myristoyl-ACP <-> NADPH + 2 H+ + (2E)-Tetradecenoyl-[acp] | cytosol | 1.3.1.10, 2.3.1.85 | lai:LAC30SC_08705 | -
Fatty-Acid Synthase | R-3-hydroxypalmitoyl-acyl-carrierprotein- + 2 H+ <-> (2E)-Hexadecenoyl-[acp] + H2O | cytosol | 2.3.1.85, 2.3.1.86, 4.2.1.61 | lamy:B1745_07850 or lamy:B1745_07810 | -
2enoyl-acp reductase (c16:0) | hexadecanoyl-acp + NAD <-> NADH + H+ + (2E)-Hexadecenoyl-[acp] | cytosol | 1.3.1.9, 2.3.1.86 | ssui:T15_0329 or lai:LAC30SC_08705 | -
Hexadecanoyl-[Acyl-Carrier Protein:Malonyl-Coa | NADPH + H+ + (2E)-Hexadecenoyl-[acp] <-> NADP + hexadecanoyl-acp | cytosol | 1.3.1.10, 2.3.1.85 | lai:LAC30SC_08705 | -
Acyl-Coenzyme A Ligase | Palmitate + ATP + CoA -> Palmitoyl-CoA + PPi + AMP + H+ | cytosol | 6.2.1.3 | bgm:CAL15_20670 | -
ACCOACr | ATP + Acetyl-CoA + H2CO3 -> Malonyl-CoA + ADP + Phosphate + H+ | cytosol | 6.4.1.2 | ebi:EbC_31090 or lamy:B1745_07805 or lamy:B1745_07800 or lamy:B1745_07815 or lamy:B1745_07795 | -

Genes: lamy:B1745_07850, lamy:B1745_07810, bgm:CAL15_20670, ebi:EbC_31090, lamy:B1745_07805, lamy:B1745_07800, lamy:B1745_07815, lamy:B1745_07795, lcr:LCRIS_01572, lamy:B1745_07830, lsl:LSL_0148, lhe:lhv_0710, lai:LAC30SC_08740, ppla:BBI15_04045, lhl:LBHH_0363, ssui:T15_0329, lai:LAC30SC_08705, lamy:B1745_07820

Subsystem: Fatty acid biosynthesis